One subsystem of Path2Models BMID000000140294, a genome-scale metabolic model of Rhodomicrobium vannielii (strain ATCC 17100 / ATH 3.1.1 / DSM 162 / LMG 4299): 7 reactions and 11 genes.
The model assigns no subsystems; reactions are grouped by the KEGG pathway of their KEGG reaction, so a group may be only a fragment of its pathway. Arrows are two-way because the pipeline did not curate directions.

- CoA + OPC4-3-ketoacyl-CoA <=> acetyl-CoA(4-) + jasmonoyl-CoA in the intracellular. R07899 (EC 2.3.1.16), encoded by MetaCyc_GHZT_561_MONOMER or MetaCyc_GHZT_859_MONOMER. KEGG R07899.
- H2O + jasmonoyl-CoA <=> H(+) + CoA + (+)-7-iso-jasmonate in the intracellular. R07902 (EC 3.1.2.20, 3.2.1.-), encoded by MetaCyc_GHZT_136_MONOMER. KEGG R07902.
- CoA + OPC6-3-ketoacyl-CoA <=> acetyl-CoA(4-) + OPC4-CoA in the intracellular. R07895 (EC 2.3.1.16), encoded by MetaCyc_GHZT_561_MONOMER or MetaCyc_GHZT_859_MONOMER. KEGG R07895.
- CoA + OPC8-3-ketoacyl-CoA <=> acetyl-CoA(4-) + OPC6-CoA in the intracellular. R07891 (EC 2.3.1.16), encoded by MetaCyc_GHZT_561_MONOMER or MetaCyc_GHZT_859_MONOMER. KEGG R07891.
- H2O + OPC4-trans-2-enoyl-CoA <=> OPC4-3-hydroxyacyl-CoA in the intracellular. R07897 (EC 4.2.1.17, 4.2.1.74), encoded by MetaCyc_GHZT_2004_MONOMER or MetaCyc_GHZT_2269_MONOMER or MetaCyc_GHZT_2301_MONOMER or MetaCyc_GHZT_3113_MONOMER or MetaCyc_GHZT_3373_MONOMER or MetaCyc_GHZT_3459_MONOMER or MetaCyc_GHZT_3461_MONOMER or MetaCyc_GHZT_3653_MONOMER. KEGG R07897.
- H2O + OPC8-trans-2-enoyl-CoA <=> OPC8-3-hydroxyacyl-CoA in the intracellular. R07889 (EC 4.2.1.17, 4.2.1.74), encoded by MetaCyc_GHZT_2004_MONOMER or MetaCyc_GHZT_2269_MONOMER or MetaCyc_GHZT_2301_MONOMER or MetaCyc_GHZT_3113_MONOMER or MetaCyc_GHZT_3373_MONOMER or MetaCyc_GHZT_3459_MONOMER or MetaCyc_GHZT_3461_MONOMER or MetaCyc_GHZT_3653_MONOMER. KEGG R07889.
- H2O + OPC6-trans-2-enoyl-CoA <=> OPC6-3-hydroxyacyl-CoA in the intracellular. R07893 (EC 4.2.1.17, 4.2.1.74), encoded by MetaCyc_GHZT_2004_MONOMER or MetaCyc_GHZT_2269_MONOMER or MetaCyc_GHZT_2301_MONOMER or MetaCyc_GHZT_3113_MONOMER or MetaCyc_GHZT_3373_MONOMER or MetaCyc_GHZT_3459_MONOMER or MetaCyc_GHZT_3461_MONOMER or MetaCyc_GHZT_3653_MONOMER. KEGG R07893.

Genes: MetaCyc_GHZT_561_MONOMER, MetaCyc_GHZT_859_MONOMER, MetaCyc_GHZT_136_MONOMER, MetaCyc_GHZT_2004_MONOMER, MetaCyc_GHZT_2269_MONOMER, MetaCyc_GHZT_2301_MONOMER, MetaCyc_GHZT_3113_MONOMER, MetaCyc_GHZT_3373_MONOMER, MetaCyc_GHZT_3459_MONOMER, MetaCyc_GHZT_3461_MONOMER, MetaCyc_GHZT_3653_MONOMER

Subsystem: alpha-Linolenic acid metabolism